# Alanine, aspartate and glutamate metabolism - Cutibacterium acnes 6609
KEGG pathway pcn00250
Organism: Cutibacterium acnes 6609 (Prokaryotes > Bacteria > Actinomycetota > Cutibacterium)
The steps and any description are KEGG's general ones. This genome's genes are matched to them by orthology.
Class: Metabolism > Amino acid metabolism

[Reactions]
  Succinate semialdehyde => Succinate. Succinate semialdehyde + NAD+ + H2O <=> Succinate + NADH + H+ (R00713, EC 1.2.1.16). Catalysed by succinate-semialdehyde dehydrogenase / glutarate-semialdehyde dehydrogenase: TIB1ST10_00390.
  Succinate semialdehyde => Succinate. Succinate semialdehyde + NADP+ + H2O <=> Succinate + NADPH + H+ (R00714, EC 1.2.1.16, 1.2.1.79). Catalysed by succinate-semialdehyde dehydrogenase / glutarate-semialdehyde dehydrogenase: TIB1ST10_00390.
  L-Glutamate <=> Ammonia + 2-Oxoglutarate. L-Glutamate + NAD+ + H2O <=> 2-Oxoglutarate + Ammonia + NADH + H+ (R00243, EC 1.4.1.2). Catalysed by glutamate dehydrogenase: TIB1ST10_06835.
  L-Glutamate <=> Ammonia + 2-Oxoglutarate. L-Glutamate + NADP+ + H2O <=> 2-Oxoglutarate + Ammonia + NADPH + H+ (R00248, EC 1.4.1.13, 1.4.1.4). Catalysed by glutamate dehydrogenase (NADP+): TIB1ST10_07780; glutamate synthase (NADPH) large chain: TIB1ST10_05820; glutamate synthase (NADPH) small chain: TIB1ST10_05825.
  L-Glutamine + 2-Oxoglutarate => L-Glutamate. 2 L-Glutamate + NADP+ <=> L-Glutamine + 2-Oxoglutarate + NADPH + H+ (R00114, EC 1.4.1.13). Catalysed by glutamate synthase (NADPH) large chain: TIB1ST10_05820; glutamate synthase (NADPH) small chain: TIB1ST10_05825.
  L-Glutamate => L-Glutamine. ATP + L-Glutamate + Ammonia <=> ADP + Orthophosphate + L-Glutamine (R00253, EC 6.3.1.2). Catalysed by glutamine synthetase: TIB1ST10_03420, TIB1ST10_03455.
  L-Glutamine => Ammonia + L-Glutamate. L-Glutamine + H2O <=> L-Glutamate + Ammonia (R00256, EC 3.5.1.2, 6.3.5.5). Catalysed by carbamoyl-phosphate synthase large subunit: carB (TIB1ST10_05135); carbamoyl-phosphate synthase small subunit: TIB1ST10_05130; phosphoribosylformylglycinamidine synthase subunit PurQ / glutaminase: TIB1ST10_10120.
  L-Glutamine => Carbamoyl phosphate. 2 ATP + L-Glutamine + HCO3- + H2O <=> 2 ADP + Orthophosphate + L-Glutamate + Carbamoyl phosphate (R00575, EC 6.3.5.5). Catalysed by carbamoyl-phosphate synthase large subunit: carB; carbamoyl-phosphate synthase small subunit: TIB1ST10_05130.
  L-Glutamine => D-Glucosamine 6-phosphate. L-Glutamine + D-Fructose 6-phosphate <=> L-Glutamate + D-Glucosamine 6-phosphate (R00768, EC 2.6.1.16). Catalysed by glutamine---fructose-6-phosphate transaminase (isomerizing): TIB1ST10_09210.
  L-Glutamine => 5-Phosphoribosylamine. 5-Phosphoribosylamine + Diphosphate + L-Glutamate <=> L-Glutamine + 5-Phospho-alpha-D-ribose 1-diphosphate + H2O (R01072, EC 2.4.2.14). Catalysed by amidophosphoribosyltransferase: TIB1ST10_10030.
  (S)-1-Pyrroline-5-carboxylate <=> L-Glutamate. (S)-1-Pyrroline-5-carboxylate + NAD+ + 2 H2O <=> L-Glutamate + NADH + H+ (R00707, EC 1.2.1.88). Catalysed by RHH-type transcriptional regulator, proline utilization regulon repressor / proline dehydrogenase / delta 1-pyrroline-5-carboxylate dehydrogenase: TIB1ST10_03210.
  (S)-1-Pyrroline-5-carboxylate <=> L-Glutamate. (S)-1-Pyrroline-5-carboxylate + NADP+ + 2 H2O <=> L-Glutamate + NADPH + H+ (R00708, EC 1.2.1.88). Catalysed by RHH-type transcriptional regulator, proline utilization regulon repressor / proline dehydrogenase / delta 1-pyrroline-5-carboxylate dehydrogenase: TIB1ST10_03210.
  Pyruvate => L-Alanine. L-Alanine + NAD+ + H2O <=> Pyruvate + Ammonia + NADH + H+ (R00396, EC 1.4.1.1). Catalysed by alanine dehydrogenase: TIB1ST10_11550, TIB1ST10_11590.
  L-Asparagine => L-Aspartate. L-Asparagine + H2O <=> L-Aspartate + Ammonia (R00485, EC 3.5.1.1). Catalysed by L-asparaginase: TIB1ST10_01880; L-asparaginase / beta-aspartyl-peptidase: TIB1ST10_10735.
  L-Aspartate => Fumarate. L-Aspartate <=> Fumarate + Ammonia (R00490, EC 4.3.1.1). Catalysed by aspartate ammonia-lyase: aspA (TIB1ST10_00485).
  L-Aspartate => N6-(1,2-Dicarboxyethyl)-AMP. GTP + IMP + L-Aspartate <=> GDP + Orthophosphate + N6-(1,2-Dicarboxyethyl)-AMP (R01135, EC 6.3.4.4). Catalysed by adenylosuccinate synthase: TIB1ST10_10155.
  N6-(1,2-Dicarboxyethyl)-AMP => Fumarate. N6-(1,2-Dicarboxyethyl)-AMP <=> Fumarate + AMP (R01083, EC 4.3.2.2). Catalysed by adenylosuccinate lyase: TIB1ST10_10145.
  L-Aspartate => N-Carbamoyl-L-aspartate. Carbamoyl phosphate + L-Aspartate <=> Orthophosphate + N-Carbamoyl-L-aspartate (R01397, EC 2.1.3.2). Catalysed by aspartate carbamoyltransferase catalytic subunit: pyrB (TIB1ST10_05120).
  L-Aspartate => N-(L-Arginino)succinate. ATP + L-Citrulline + L-Aspartate <=> AMP + Diphosphate + N-(L-Arginino)succinate (R01954, EC 6.3.4.5). Catalysed by argininosuccinate synthase: TIB1ST10_11195.
  N-(L-Arginino)succinate => Fumarate. N-(L-Arginino)succinate <=> Fumarate + L-Arginine (R01086, EC 4.3.2.1). Catalysed by argininosuccinate lyase: TIB1ST10_06925.
